Path2Models BMID000000141701: Ascorbate and aldarate metabolism
Organism: Rickettsia massiliae str. AZT80
1 reaction and 1 gene.
The model assigns no subsystems; reactions are grouped by the KEGG pathway of their KEGG reaction, so a group may be only a fragment of its pathway. Arrows are two-way because the pipeline did not curate directions.

1. UDP-glucose:NAD+ 6-oxidoreductase (MNXR24865_i), EC 1.1.1.22
   H2O + UDP-D-glucose(2-) + 2 NAD(+) ⇌ 3 H(+) + 2 NADH(2-) + UDP-alpha-D-glucuronate(3-)  (intracellular)
   Genes: RMB_01865